Pathway: Virion - Bacteriophage lambda - Leclercia sp. J807
KEGG pathway lea03258
Organism: Leclercia sp. J807 (Prokaryotes > Bacteria > Enterobacteria > Leclercia)
Projected from a reference pathway through KEGG orthologs, so not all of it need apply to this organism.
Class: Genetic Information Processing > Information processing in viruses

## Genes
GNG26_08730: major capsid protein E [K26961]
GNG26_08725: head decoration protein [K26962]
GNG26_08720: S49 family peptidase [K21511; EC 3.4.21.-]
GNG26_08705: phage terminase large subunit family protein [K21512; EC 3.1.21.4]
GNG26_08700: terminase small subunit [K22014]
GNG26_08735: DNA-packaging protein [K26965]
GNG26_08740: phage tail protein [K26966]
GNG26_08745: phage tail protein [K26967]
GNG26_08750: phage tail protein [K26968]
GNG26_08755: phage tail protein [K26969]
GNG26_08760: phage minor tail protein G [K26970]
GNG26_08770: phage tail tape measure protein [K26972]
